A KEGG organism pathway
Organism: Campylobacter jejuni 32488 (Prokaryotes > Bacteria > Campylobacterota > Campylobacter)
Genes are placed on KEGG's reference pathway by orthology. The organism may not use every step.

Reaction sequence 1
1) Pyruvate => (S)-2-Acetolactate. (S)-2-Acetolactate + CO2 <=> 2 Pyruvate (R00226, EC 2.2.1.6). Catalysed by acetolactate synthase I/II/III large subunit: M635_07235; acetolactate synthase I/III small subunit: M635_07240.
2) (S)-2-Acetolactate <=> 3-Hydroxy-3-methyl-2-oxobutanoic acid (R05071, EC 1.1.1.86). Catalysed by ketol-acid reductoisomerase: M635_07510.
3) 3-Hydroxy-3-methyl-2-oxobutanoic acid <=> (R)-2,3-Dihydroxy-3-methylbutanoate. (R)-2,3-Dihydroxy-3-methylbutanoate + NADP+ <=> 3-Hydroxy-3-methyl-2-oxobutanoic acid + NADPH + H+ (R04440, EC 1.1.1.86). Catalysed by ketol-acid reductoisomerase: M635_07510.
Alternative to steps 2-3: (S)-2-Acetolactate => (R)-2,3-Dihydroxy-3-methylbutanoate. (R)-2,3-Dihydroxy-3-methylbutanoate + NADP+ <=> (S)-2-Acetolactate + NADPH + H+ (R04439, EC 1.1.1.86). Catalysed by ketol-acid reductoisomerase: M635_07510.
4) (R)-2,3-Dihydroxy-3-methylbutanoate => 3-Methyl-2-oxobutanoic acid. (R)-2,3-Dihydroxy-3-methylbutanoate <=> 3-Methyl-2-oxobutanoic acid + H2O (R04441, EC 4.2.1.9). Catalysed by dihydroxy-acid dehydratase: M635_04420.
5) 3-Methyl-2-oxobutanoic acid => L-Valine. L-Valine + 2-Oxoglutarate <=> 3-Methyl-2-oxobutanoic acid + L-Glutamate (R01214, EC 2.6.1.42). Catalysed by branched-chain amino acid aminotransferase: M635_05625.
6) New starting compound: 2-Oxobutanoate => (S)-2-Aceto-2-hydroxybutanoate. Pyruvate + 2-Oxobutanoate <=> (S)-2-Aceto-2-hydroxybutanoate + CO2 (R08648, EC 2.2.1.6). Catalysed by acetolactate synthase I/II/III large subunit: M635_07235; acetolactate synthase I/III small subunit: M635_07240.
7) (S)-2-Aceto-2-hydroxybutanoate <=> (R)-3-Hydroxy-3-methyl-2-oxopentanoate (R05069, EC 1.1.1.86). Catalysed by ketol-acid reductoisomerase: M635_07510.
8) (R)-3-Hydroxy-3-methyl-2-oxopentanoate <=> (R)-2,3-Dihydroxy-3-methylpentanoate. (R)-2,3-Dihydroxy-3-methylpentanoate + NADP+ <=> (R)-3-Hydroxy-3-methyl-2-oxopentanoate + NADPH + H+ (R05068, EC 1.1.1.86). Catalysed by ketol-acid reductoisomerase: M635_07510.
9) (R)-2,3-Dihydroxy-3-methylpentanoate => (S)-3-Methyl-2-oxopentanoic acid. (R)-2,3-Dihydroxy-3-methylpentanoate <=> (S)-3-Methyl-2-oxopentanoic acid + H2O (R05070, EC 4.2.1.9). Catalysed by dihydroxy-acid dehydratase: M635_04420.
10) (S)-3-Methyl-2-oxopentanoic acid => L-Isoleucine. L-Isoleucine + 2-Oxoglutarate <=> (S)-3-Methyl-2-oxopentanoic acid + L-Glutamate (R02199, EC 2.6.1.42). Catalysed by branched-chain amino acid aminotransferase: M635_05625.

Reaction sequence 2
1) 3-Methyl-2-oxobutanoic acid + Acetyl-CoA => alpha-Isopropylmalate. alpha-Isopropylmalate + CoA <=> Acetyl-CoA + 3-Methyl-2-oxobutanoic acid + H2O (R01213, EC 2.3.3.13). Catalysed by 2-isopropylmalate synthase: M635_04310, M635_07065.
2) alpha-Isopropylmalate <=> (2R,3S)-3-Isopropylmalate. alpha-Isopropylmalate <=> 2-Isopropylmaleate + H2O (R03968, EC 4.2.1.33). Catalysed by 3-isopropylmalate/(R)-2-methylmalate dehydratase large subunit: M635_04300; 3-isopropylmalate/(R)-2-methylmalate dehydratase small subunit: leuD (M635_04295). Then: (2R,3S)-3-Isopropylmalate <=> 2-Isopropylmaleate + H2O (R04001, EC 4.2.1.33). Catalysed by 3-isopropylmalate/(R)-2-methylmalate dehydratase large subunit: M635_04300; 3-isopropylmalate/(R)-2-methylmalate dehydratase small subunit: leuD.
3) (2R,3S)-3-Isopropylmalate => 4-Methyl-2-oxopentanoate. (2R,3S)-3-Isopropylmalate + NAD+ <=> (2S)-2-Isopropyl-3-oxosuccinate + NADH + H+ (R04426, EC 1.1.1.85). Catalysed by 3-isopropylmalate dehydrogenase: M635_04305. Then: 4-Methyl-2-oxopentanoate + CO2 <=> (2S)-2-Isopropyl-3-oxosuccinate (R01652). Non-enzymatic.

Reaction sequence 3 (genes listed for only part of it)
1) Pyruvate => (R)-2-Methylmalate. Reaction R07399. No gene is listed for this step.
2) (R)-2-Methylmalate => 2-Methylmaleate. (R)-2-Methylmalate <=> 2-Methylmaleate + H2O (R03896, EC 4.2.1.35). Catalysed by 3-isopropylmalate/(R)-2-methylmalate dehydratase large subunit: M635_04300; 3-isopropylmalate/(R)-2-methylmalate dehydratase small subunit: leuD.
3) 2-Methylmaleate => D-erythro-3-Methylmalate. 2-Methylmaleate + H2O <=> D-erythro-3-Methylmalate (R03898, EC 4.2.1.35). Catalysed by 3-isopropylmalate/(R)-2-methylmalate dehydratase large subunit: M635_04300; 3-isopropylmalate/(R)-2-methylmalate dehydratase small subunit: leuD.
4) D-erythro-3-Methylmalate => 2-Oxobutanoate. 2-Oxobutanoate + CO2 + NADH + H+ <=> D-erythro-3-Methylmalate + NAD+ (R00994, EC 1.1.1.85). Catalysed by 3-isopropylmalate dehydrogenase: M635_04305.

Further reactions
L-Threonine => 2-Oxobutanoate. L-Threonine <=> 2-Oxobutanoate + Ammonia (R00996, EC 4.3.1.19). Catalysed by threonine dehydratase: M635_08425.
L-Leucine <=> 4-Methyl-2-oxopentanoate. L-Leucine + 2-Oxoglutarate <=> 4-Methyl-2-oxopentanoate + L-Glutamate (R01090, EC 2.6.1.42). Catalysed by branched-chain amino acid aminotransferase: M635_05625.

The pathway described above: Valine, leucine and isoleucine biosynthesis - Campylobacter jejuni 32488
KEGG pathway cjz00290
Class: Metabolism > Amino acid metabolism

Modules complete in this genome
Valine/isoleucine biosynthesis, pyruvate => valine / 2-oxobutanoate => isoleucine (M00019)
Isoleucine biosynthesis, threonine => 2-oxobutanoate => isoleucine (M00570)
Leucine biosynthesis, 2-oxoisovalerate => 2-oxoisocaproate (M00432)
